Biosynthesis of secondary metabolites - Pantoea sp. SOD02 (part 2 of 2)
KEGG pathway panz01110
Organism: Pantoea sp. SOD02 (Prokaryotes > Bacteria > Enterobacteria > Pantoea)
The steps and any description are KEGG's general ones. This genome's genes are matched to them by orthology.
Only part of this genome's gene assignments is listed here.

[Further reactions]
* trans,trans-Farnesyl diphosphate <=> all-trans-Octaprenyl diphosphate. trans,trans-Farnesyl diphosphate + 5 Isopentenyl diphosphate <=> all-trans-Octaprenyl diphosphate + 5 Diphosphate (R09248, EC 2.5.1.90). Catalysed by octaprenyl-diphosphate synthase: ispB (NR302_02445).
* Acyl-carrier protein + Malonyl-CoA <=> Malonyl-[acyl-carrier protein]. Malonyl-CoA + Acyl-carrier protein <=> CoA + Malonyl-[acyl-carrier protein] (R01626, EC 2.3.1.39). Catalysed by [acyl-carrier-protein] S-malonyltransferase: fabD (NR302_07670).
* Acetyl-CoA <=> Malonyl-CoA. ATP + Acetyl-CoA + HCO3- <=> ADP + Orthophosphate + Malonyl-CoA (R00742, EC 6.4.1.2). Catalysed by acetyl-CoA carboxylase, biotin carboxylase subunit: accC (NR302_17440); acetyl-CoA carboxylase carboxyl transferase subunit beta: accD (NR302_13150); acetyl-CoA carboxylase biotin carboxyl carrier protein: accB (NR302_17435).
* Acetate <=> Acetyl-CoA. ATP + Acetate + CoA <=> AMP + Diphosphate + Acetyl-CoA (R00235, EC 6.2.1.1). Catalysed by acetyl-CoA synthetase: acs (NR302_01750).
* Propanoyl-CoA + Acetyl-CoA <=> 2-Methylacetoacetyl-CoA. Propanoyl-CoA + Acetyl-CoA <=> CoA + 2-Methylacetoacetyl-CoA (R00927, EC 2.3.1.16). Catalysed by acetyl-CoA acyltransferase: fadA, fadI.
* cis-beta-D-Glucosyl-2-hydroxycinnamate <=> cis-2-Hydroxycinnamate. cis-beta-D-Glucosyl-2-hydroxycinnamate + H2O <=> cis-2-Hydroxycinnamate + D-Glucose (R04998, EC 3.2.1.21). Catalysed by beta-glucosidase: bglX (NR302_06255).
* Malonyl-CoA <=> Dodecanoyl-[acyl-carrier protein]. Malonyl-CoA + Acetyl-CoA <=> Dodecanoyl-[acyl-carrier protein] (R11671). Catalysed by 3-oxoacyl-[acyl-carrier protein] reductase: NR302_02635; enoyl-[acyl-carrier protein] reductase I: fabI (NR302_10160); [acyl-carrier-protein] S-malonyltransferase: fabD.
* L-Aspartate <=> Oxaloacetate. L-Aspartate + 2-Oxoglutarate <=> Oxaloacetate + L-Glutamate (R00355, EC 2.6.1.1). Catalysed by aspartate aminotransferase: NR302_20640.
* Oxaloacetate <=> Phosphoenolpyruvate. ATP + Oxaloacetate <=> ADP + Phosphoenolpyruvate + CO2 (R00341, EC 4.1.1.49). Catalysed by phosphoenolpyruvate carboxykinase (ATP): pckA (NR302_18040).
* Pyruvate <=> Phosphoenolpyruvate. ATP + Pyruvate <=> ADP + Phosphoenolpyruvate (R00200, EC 2.7.1.40). Catalysed by pyruvate kinase: pykF (NR302_08560), pyk (NR302_10885).
* Pyruvate <=> Acetyl-CoA. Pyruvate + CoA + NAD+ <=> Acetyl-CoA + CO2 + NADH + H+ (R00209, EC 1.2.1.104). Catalysed by pyruvate dehydrogenase E1 component: aceE (NR302_03800); dihydrolipoyl dehydrogenase: lpdA; pyruvate dehydrogenase E2 component (dihydrolipoyllysine-residue acetyltransferase): aceF (NR302_03805).
* Pyruvate <=> Acetyl-CoA. 2 Reduced ferredoxin + Acetyl-CoA + CO2 + 2 H+ <=> 2 Oxidized ferredoxin + Pyruvate + CoA (R01196, EC 1.2.7.1). Catalysed by pyruvate-ferredoxin/flavodoxin oxidoreductase: nifJ (NR302_10045).
* Sinapyl alcohol <=> Syringyl lignin (R03919, EC 1.11.1.21). Catalysed by catalase-peroxidase: katG (NR302_04355).
* (S)-4-Hydroxymandelate <=> 4-Hydroxyphenylglyoxylate. (S)-4-Hydroxymandelate + Oxygen <=> 4-Hydroxyphenylglyoxylate + Hydrogen peroxide (R06633, EC 1.1.3.46). Catalysed by 4-hydroxymandelate oxidase: NR302_00320.
* L-Tyrosine <=> 3-(4-Hydroxyphenyl)pyruvate. L-Tyrosine + 2-Oxoglutarate <=> 3-(4-Hydroxyphenyl)pyruvate + L-Glutamate (R00734, EC 2.6.1.1, 2.6.1.9). Catalysed by aspartate aminotransferase: NR302_20640; histidinol-phosphate aminotransferase: hisC.
* Coniferyl alcohol <=> Guaiacyl lignin (R02596, EC 1.11.1.21). Catalysed by catalase-peroxidase: katG.
* 4-Coumaryl alcohol <=> p-Hydroxyphenyl lignin (R04007, EC 1.11.1.21). Catalysed by catalase-peroxidase: katG.
* all-trans-Neurosporene <=> beta-Zeacarotene (R04801, EC 5.5.1.19). Catalysed by lycopene beta-cyclase: crtY.
* Dimethylallyl diphosphate <=> tRNA containing 6-isopentenyladenosine. Dimethylallyl diphosphate + tRNA adenine <=> Diphosphate + tRNA containing 6-isopentenyladenosine (R01122, EC 2.5.1.75). Catalysed by tRNA dimethylallyltransferase: miaA (NR302_17260).
* Dimethylallyl diphosphate <=> 1-Hydroxy-2-methyl-2-butenyl 4-diphosphate. Dimethylallyl diphosphate + 2 Oxidized ferredoxin + H2O <=> 1-Hydroxy-2-methyl-2-butenyl 4-diphosphate + 2 Reduced ferredoxin + 2 H+ (R08210, EC 1.17.7.4). Catalysed by 4-hydroxy-3-methylbut-2-en-1-yl diphosphate reductase: ispH.
* Menaquinone <=> Menaquinol. Menaquinone + H+ + NADH <=> Menaquinol + NAD+ (R02964, EC 1.6.5.2). Catalysed by NAD(P)H dehydrogenase (quinone): wrbA (NR302_07205).
* (2S,3S)-2,3-Dihydro-2,3-dihydroxybenzoate <=> 2,3-Dihydroxybenzoate. (2S,3S)-2,3-Dihydro-2,3-dihydroxybenzoate + NAD+ <=> 2,3-Dihydroxybenzoate + NADH + H+ (R01505, EC 1.3.1.28). Catalysed by 2,3-dihydro-2,3-dihydroxybenzoate dehydrogenase: dhbA (NR302_02470).
* Phylloquinol <=> Phylloquinone. Phylloquinone + NADH + H+ <=> Phylloquinol + NAD+ (R03816, EC 1.6.5.2). Catalysed by NAD(P)H dehydrogenase (quinone): wrbA.
* 2-Oxoglutarate <=> Succinyl-CoA. 2-Oxoglutarate + CoA + NAD+ <=> Succinyl-CoA + CO2 + NADH + H+ (R08549, EC 1.2.1.105). Catalysed by 2-oxoglutarate dehydrogenase E1 component: sucA (NR302_05890); dihydrolipoyl dehydrogenase: lpdA; 2-oxoglutarate dehydrogenase E2 component (dihydrolipoamide succinyltransferase): odhB (NR302_05895).
* L-Glutamate <=> L-Glutamyl 5-phosphate. ATP + L-Glutamate <=> ADP + L-Glutamyl 5-phosphate (R00239, EC 2.7.2.11). Catalysed by glutamate 5-kinase: proB (NR302_04485).
* L-Glutamate <=> N-Acetyl-L-glutamate. Acetyl-CoA + L-Glutamate <=> CoA + N-Acetyl-L-glutamate (R00259, EC 2.3.1.1). Catalysed by amino-acid N-acetyltransferase: argA (NR302_15135).
* N-Acetyl-L-glutamate <=> N-Acetyl-L-glutamate 5-phosphate. ATP + N-Acetyl-L-glutamate <=> ADP + N-Acetyl-L-glutamate 5-phosphate (R02649, EC 2.7.2.8). Catalysed by acetylglutamate kinase: argB (NR302_18800).
* Uroporphyrinogen I <=> Coproporphyrinogen I. Uroporphyrinogen I <=> Coproporphyrinogen I + 4 CO2 (R04972, EC 4.1.1.37). Catalysed by uroporphyrinogen decarboxylase: hemE.
* Heme <=> Heme O. Heme + H2O + trans,trans-Farnesyl diphosphate <=> Heme O + Diphosphate (R07411, EC 2.5.1.141). Catalysed by heme o synthase: cyoE (NR302_05000).
* 3-Phospho-D-glycerate <=> 3-Phospho-D-glyceroyl phosphate. ATP + 3-Phospho-D-glycerate <=> ADP + 3-Phospho-D-glyceroyl phosphate (R01512, EC 2.7.2.3). Catalysed by phosphoglycerate kinase: pgk (NR302_15500).
* 3-Phospho-D-glycerate <=> 3-Phosphonooxypyruvate. 3-Phospho-D-glycerate + NAD+ <=> 3-Phosphonooxypyruvate + NADH + H+ (R01513, EC 1.1.1.95). Catalysed by D-3-phosphoglycerate dehydrogenase / 2-oxoglutarate reductase: serA (NR302_15450).
* L-Serine <=> Pyruvate. L-Serine <=> Pyruvate + Ammonia (R00220, EC 4.3.1.19). Catalysed by threonine dehydratase: ilvA (NR302_18675).
* L-Serine <=> O-Phospho-L-serine. O-Phospho-L-serine + H2O <=> L-Serine + Orthophosphate (R00582, EC 3.1.3.3). Catalysed by phosphoserine phosphatase: serB (NR302_03275).
* O-Phospho-L-serine <=> 3-Phosphonooxypyruvate. O-Phospho-L-serine + 2-Oxoglutarate <=> 3-Phosphonooxypyruvate + L-Glutamate (R04173, EC 2.6.1.52). Catalysed by phosphoserine aminotransferase: serC (NR302_06885).
* L-Cystathionine <=> L-Homocysteine. L-Cystathionine + H2O <=> L-Homocysteine + Ammonia + Pyruvate (R01286, EC 4.4.1.13). Catalysed by cysteine-S-conjugate beta-lyase: metC (NR302_16175).
* L-Homocysteine <=> L-Methionine. 5-Methyltetrahydrofolate + L-Homocysteine <=> Tetrahydrofolate + L-Methionine (R00946, EC 2.1.1.13). Catalysed by 5-methyltetrahydrofolate--homocysteine methyltransferase: metH (NR302_01260).
* 2-(2'-Methylthio)ethylmalic acid <=> 3-(2'-Methylthio)ethylmalic acid (R08620, EC 4.2.1.170). Catalysed by 3-isopropylmalate/(R)-2-methylmalate dehydratase large subunit: leuC.
* L-Homocysteine <=> L-Methionine. S-Methyl-L-methionine + L-Homocysteine <=> 2 L-Methionine (R11063, EC 2.1.1.10). Catalysed by homocysteine S-methyltransferase: mmuM (NR302_14540).
* 2-Phospho-D-glycerate <=> Phosphoenolpyruvate. 2-Phospho-D-glycerate <=> Phosphoenolpyruvate + H2O (R00658, EC 4.2.1.11). Catalysed by enolase 1/2/3: eno (NR302_14970).
* 2-Phospho-D-glycerate <=> 3-Phospho-D-glycerate (R01518, EC 5.4.2.11). Catalysed by 2,3-bisphosphoglycerate-dependent phosphoglycerate mutase: gpmA (NR302_06025); 2,3-bisphosphoglycerate-dependent phosphoglycerate mutase: gpmB (NR302_03370).
* Ammonia <=> L-Glutamine. L-Glutamine + H2O <=> L-Glutamate + Ammonia (R00256, EC 3.5.1.2, 6.3.5.5). Catalysed by glutaminase: glsB (NR302_23475); carbamoyl-phosphate synthase large subunit: carB; carbamoyl-phosphate synthase small subunit: carA.
* L-Proline <=> (S)-1-Pyrroline-5-carboxylate. L-Proline + NAD+ <=> (S)-1-Pyrroline-5-carboxylate + NADH + H+ (R01248, EC 1.5.1.2). Catalysed by pyrroline-5-carboxylate reductase: proC (NR302_04725).
* L-Proline <=> (S)-1-Pyrroline-5-carboxylate. L-Proline + NADP+ <=> (S)-1-Pyrroline-5-carboxylate + NADPH + H+ (R01251, EC 1.5.1.2). Catalysed by pyrroline-5-carboxylate reductase: proC.
* L-Proline <=> (S)-1-Pyrroline-5-carboxylate. L-Proline + Quinone <=> (S)-1-Pyrroline-5-carboxylate + Hydroquinone (R01253, EC 1.5.5.2). Catalysed by RHH-type transcriptional regulator, proline utilization regulon repressor / proline dehydrogenase / delta 1-pyrroline-5-carboxylate dehydrogenase: putA (NR302_11370).
* ATP + Glycerone <=> ADP + Glycerone phosphate (R01011, EC 2.7.1.29). Catalysed by glycerone kinase: NR302_01815.
* Phosphatidate <=> CDP-diacylglycerol. CDP-diacylglycerol + H2O <=> CMP + Phosphatidate (R01797, EC 3.6.1.26). Catalysed by CDP-diacylglycerol pyrophosphatase: NR302_18915.
* CDP-diacylglycerol <=> Phosphatidylserine. CDP-diacylglycerol + L-Serine <=> CMP + Phosphatidylserine (R01800, EC 2.7.8.8). Catalysed by CDP-diacylglycerol---serine O-phosphatidyltransferase: pssA (NR302_14635).
* Phosphatidylserine <=> Phosphatidylethanolamine. Phosphatidylserine <=> Phosphatidylethanolamine + CO2 (R02055, EC 4.1.1.65). Catalysed by phosphatidylserine decarboxylase: asd (NR302_17315).
* Phosphatidate <=> CDP-diacylglycerol. CTP + Phosphatidate <=> Diphosphate + CDP-diacylglycerol (R01799, EC 2.7.7.41). Catalysed by phosphatidate cytidylyltransferase: cdsA (NR302_04070).
* 1,2-Diacyl-sn-glycerol <=> Phosphatidate. ATP + 1,2-Diacyl-sn-glycerol <=> ADP + Phosphatidate (R02240, EC 2.7.1.107). Catalysed by diacylglycerol kinase (ATP): NR302_01550.
* Phosphatidylcholine <=> (9Z,12Z,15Z)-Octadecatrienoic acid. Phosphatidylcholine + H2O <=> 1-Acyl-sn-glycero-3-phosphocholine + (9Z,12Z,15Z)-Octadecatrienoic acid (R07859, EC 3.1.1.4). Catalysed by phospholipase A1/A2: pldA (NR302_00890).
* Phosphatidylcholine <=> (9Z,12Z,15Z)-Octadecatrienoic acid. Phosphatidylcholine + H2O <=> 2-Acyl-sn-glycero-3-phosphocholine + (9Z,12Z,15Z)-Octadecatrienoic acid (R07860, EC 3.1.1.32). Catalysed by phospholipase A1/A2: pldA.
* ADP <=> ATP. ATP + NDP <=> ADP + Nucleoside triphosphate (R00331, EC 2.7.4.6). Catalysed by nucleoside-diphosphate kinase: ndk (NR302_14105).
* L-Glutamate 5-semialdehyde <=> L-Glutamyl 5-phosphate. L-Glutamate 5-semialdehyde + Orthophosphate + NADP+ <=> L-Glutamyl 5-phosphate + NADPH + H+ (R03313, EC 1.2.1.41). Catalysed by glutamate-5-semialdehyde dehydrogenase: proA (NR302_04490).
* N-Acetyl-L-glutamate 5-semialdehyde <=> N-Acetyl-L-glutamate 5-phosphate. N-Acetyl-L-glutamate 5-semialdehyde + Orthophosphate + NADP+ <=> N-Acetyl-L-glutamate 5-phosphate + NADPH + H+ (R03443, EC 1.2.1.38). Catalysed by N-acetyl-gamma-glutamyl-phosphate reductase: argC (NR302_18805).
* sn-Glycerol 3-phosphate <=> Glycerone phosphate. sn-Glycerol 3-phosphate + NAD+ <=> Glycerone phosphate + NADH + H+ (R00842, EC 1.1.1.94). Catalysed by glycerol-3-phosphate dehydrogenase (NAD(P)+): gpsA (NR302_18960).
* sn-Glycerol 3-phosphate <=> Glycerone phosphate. sn-Glycerol 3-phosphate + NADP+ <=> Glycerone phosphate + NADPH + H+ (R00844, EC 1.1.1.94). Catalysed by glycerol-3-phosphate dehydrogenase (NAD(P)+): gpsA.
* sn-Glycerol 3-phosphate <=> 1-Acyl-sn-glycerol 3-phosphate. sn-Glycerol 3-phosphate + Acyl-CoA <=> 1-Acyl-sn-glycerol 3-phosphate + CoA (R00851, EC 2.3.1.15). Catalysed by glycerol-3-phosphate O-acyltransferase: plsB (NR302_01545).
* sn-Glycerol 3-phosphate <=> 1-Acyl-sn-glycerol 3-phosphate. Acyl phosphate + sn-Glycerol 3-phosphate <=> 1-Acyl-sn-glycerol 3-phosphate + Orthophosphate (R12241, EC 2.3.1.275). Catalysed by acyl phosphate:glycerol-3-phosphate acyltransferase: plsY (NR302_16375).
* D-Ribulose 5-phosphate <=> D-Xylulose 5-phosphate (R01529, EC 5.1.3.1). Catalysed by ribulose-phosphate 3-epimerase: rpe (NR302_17960).
* 2-Polyprenyl-6-methoxyphenol <=> 2-Polyprenyl-6-methoxy-1,4-benzoquinone. 2-Polyprenyl-6-methoxyphenol + Oxygen <=> 2-Polyprenyl-6-methoxy-1,4-benzoquinone + H2O (R08773, EC 1.14.13.-). Catalysed by 2-octaprenyl-6-methoxyphenol hydroxylase: ubiH.
* 2-Polyprenyl-6-methoxy-1,4-benzoquinone <=> 2-Polyprenyl-3-methyl-6-methoxy-1,4-benzoquinone. 2-Polyprenyl-6-methoxy-1,4-benzoquinone + S-Adenosyl-L-methionine <=> 2-Polyprenyl-3-methyl-6-methoxy-1,4-benzoquinone + S-Adenosyl-L-homocysteine (R08774). Catalysed by demethylmenaquinone methyltransferase / 2-methoxy-6-polyprenyl-1,4-benzoquinol methylase: ubiE.
* 2-Polyprenyl-3-methyl-6-methoxy-1,4-benzoquinone <=> 2-Polyprenyl-3-methyl-5-hydroxy-6-methoxy-1,4-benzoquinone. 2-Polyprenyl-3-methyl-6-methoxy-1,4-benzoquinone + Reduced acceptor + Oxygen <=> 2-Polyprenyl-3-methyl-5-hydroxy-6-methoxy-1,4-benzoquinone + Acceptor + H2O (R08775, EC 1.14.13.-). Catalysed by 3-demethoxyubiquinol 3-hydroxylase: ubiF.
* D-Fructose 1,6-bisphosphate <=> Glycerone phosphate + D-Glyceraldehyde 3-phosphate (R01068, EC 4.1.2.13). Catalysed by fructose-bisphosphate aldolase, class I: fbaB (NR302_12455).
* D-Glyceraldehyde 3-phosphate <=> 3-Phospho-D-glyceroyl phosphate. D-Glyceraldehyde 3-phosphate + Orthophosphate + NAD+ <=> 3-Phospho-D-glyceroyl phosphate + NADH + H+ (R01061, EC 1.2.1.12). Catalysed by glyceraldehyde 3-phosphate dehydrogenase (phosphorylating): gapA (NR302_10545), gap (NR302_11325).
* D-Ribose 5-phosphate <=> 5-Phospho-alpha-D-ribose 1-diphosphate. ATP + D-Ribose 5-phosphate <=> AMP + 5-Phospho-alpha-D-ribose 1-diphosphate (R01049, EC 2.7.6.1). Catalysed by ribose-phosphate pyrophosphokinase: prs (NR302_11190).
* D-Ribose 5-phosphate <=> D-Ribulose 5-phosphate (R01056, EC 5.3.1.6). Catalysed by ribose 5-phosphate isomerase A: rpiA (NR302_15455).
* D-Glyceraldehyde 3-phosphate + Sedoheptulose 7-phosphate <=> D-Erythrose 4-phosphate + D-Fructose 6-phosphate. Sedoheptulose 7-phosphate + D-Glyceraldehyde 3-phosphate <=> D-Erythrose 4-phosphate + D-Fructose 6-phosphate (R08575, EC 2.2.1.2). Catalysed by transaldolase: tal (NR302_03415), tal (NR302_13705).
* D-Fructose 6-phosphate <=> D-Fructose 1,6-bisphosphate. D-Fructose 1,6-bisphosphate + H2O <=> D-Fructose 6-phosphate + Orthophosphate (R00762, EC 3.1.3.11). Catalysed by fructose-1,6-bisphosphatase II: glpX (NR302_18890); fructose-1,6-bisphosphatase I: fbp (NR302_17085).
* 2-Oxoadipate <=> Glutaryl-CoA. 2-Oxoadipate + CoA + NAD+ <=> Glutaryl-CoA + CO2 + NADH + H+ (R01933, EC 1.2.1.-). Catalysed by dihydrolipoyl dehydrogenase: lpdA; 2-oxoglutarate dehydrogenase E2 component (dihydrolipoamide succinyltransferase): odhB.
* Indole <=> L-Tryptophan. L-Serine + Indole <=> L-Tryptophan + H2O (R00674, EC 4.2.1.20). Catalysed by tryptophan synthase alpha chain: trpA.
* Urea-1-carboxylate <=> CO2. Urea-1-carboxylate + H2O <=> 2 CO2 + 2 Ammonia (R00005, EC 3.5.1.54). Catalysed by allophanate hydrolase: atzF (NR302_03350).
* L-Arginine <=> Agmatine. L-Arginine <=> Agmatine + CO2 (R00566, EC 4.1.1.19). Catalysed by arginine decarboxylase: speA (NR302_15610).
* Agmatine <=> Putrescine. Agmatine + H2O <=> Putrescine + Urea (R01157, EC 3.5.3.11). Catalysed by agmatinase: speB (NR302_15525).
* Prephenate <=> 3-(4-Hydroxyphenyl)pyruvate. Prephenate + NAD+ <=> 3-(4-Hydroxyphenyl)pyruvate + CO2 + NADH + H+ (R01728, EC 1.3.1.12). Catalysed by chorismate mutase / prephenate dehydrogenase: tyrA.
* Isocitrate <=> Oxalosuccinate. Isocitrate + NADP+ <=> Oxalosuccinate + NADPH + H+ (R01899, EC 1.1.1.42). Catalysed by isocitrate dehydrogenase: icd (NR302_07865).
* Oxalosuccinate <=> 2-Oxoglutarate. Oxalosuccinate <=> 2-Oxoglutarate + CO2 (R00268, EC 1.1.1.42). Catalysed by isocitrate dehydrogenase: icd.
* (S)-Malate <=> Oxaloacetate. (S)-Malate + Quinone <=> Oxaloacetate + Hydroquinone (R00361, EC 1.1.5.4). Catalysed by malate dehydrogenase (quinone): mqo (NR302_18610), mqo (NR302_22080).
* (S)-Malate <=> Fumarate. (S)-Malate <=> Fumarate + H2O (R01082, EC 4.2.1.2). Catalysed by fumarate hydratase, class I: fumA (NR302_08055); fumarate hydratase, class II: fumC (NR302_08880).
* D-Glucose 1-phosphate <=> alpha-D-Glucose 6-phosphate (R00959, EC 5.4.2.2). Catalysed by phosphoglucomutase: pgm (NR302_05800).
* alpha-D-Glucose 6-phosphate <=> beta-D-Glucose 6-phosphate (R02739, EC 5.3.1.9). Catalysed by glucose-6-phosphate isomerase: pgi (NR302_01285).
* beta-D-Glucose 6-phosphate <=> D-Glucono-1,5-lactone 6-phosphate. beta-D-Glucose 6-phosphate + NADP+ <=> D-Glucono-1,5-lactone 6-phosphate + NADPH + H+ (R02736, EC 1.1.1.363, 1.1.1.49). Catalysed by glucose-6-phosphate 1-dehydrogenase: zwf (NR302_10875).
* D-Glucono-1,5-lactone 6-phosphate <=> 6-Phospho-D-gluconate. D-Glucono-1,5-lactone 6-phosphate + H2O <=> 6-Phospho-D-gluconate (R02035, EC 3.1.1.31). Catalysed by 6-phosphogluconolactonase: pgl (NR302_06080).
* 6-Phospho-D-gluconate <=> D-Ribulose 5-phosphate. 6-Phospho-D-gluconate + NADP+ <=> D-Ribulose 5-phosphate + CO2 + NADPH + H+ (R01528, EC 1.1.1.44). Catalysed by 6-phosphogluconate dehydrogenase: gndA (NR302_12215).
* 6-Phospho-D-gluconate <=> D-Ribulose 5-phosphate. 6-Phospho-D-gluconate + NAD+ <=> D-Ribulose 5-phosphate + CO2 + NADH + H+ (R10221, EC 1.1.1.343). Catalysed by 6-phosphogluconate dehydrogenase: gndA.
* beta-D-Glucose 6-phosphate <=> D-Glucono-1,5-lactone 6-phosphate. beta-D-Glucose 6-phosphate + NAD+ <=> D-Glucono-1,5-lactone 6-phosphate + NADH + H+ (R10907, EC 1.1.1.363). Catalysed by glucose-6-phosphate 1-dehydrogenase: zwf.
* alpha-D-Glucose 6-phosphate <=> beta-D-Fructose 6-phosphate (R02740, EC 5.3.1.9). Catalysed by glucose-6-phosphate isomerase: pgi.
* alpha-D-Glucose 6-phosphate <=> D-Fructose 6-phosphate (R13199, EC 5.3.1.9). Catalysed by glucose-6-phosphate isomerase: pgi.
* D-Glucose 1-phosphate <=> D-Glucose 6-phosphate (R08639, EC 5.4.2.2). Catalysed by phosphoglucomutase: pgm.
* D-Glucose 6-phosphate <=> D-Glucose. ATP + D-Glucose <=> ADP + D-Glucose 6-phosphate (R00299, EC 2.7.1.2). Catalysed by glucokinase: glk (NR302_13490).
* D-Gluconic acid <=> 6-Phospho-D-gluconate. ATP + D-Gluconic acid <=> ADP + 6-Phospho-D-gluconate (R01737, EC 2.7.1.12). Catalysed by gluconokinase: gntK (NR302_01485).
* D-Glucose 6-phosphate <=> D-Fructose 6-phosphate (R00771, EC 5.3.1.9). Catalysed by glucose-6-phosphate isomerase: pgi.
* Starch <=> D-Glucose 1-phosphate. Starch + Orthophosphate <=> Amylose + D-Glucose 1-phosphate (R02111, EC 2.4.1.1). Catalysed by glycogen phosphorylase: glgP (NR302_01340), malP (NR302_18095), malP (NR302_20250); 4-alpha-glucanotransferase: malQ (NR302_18090), malQ (NR302_20245).
* alpha,alpha-Trehalose <=> D-Glucose. alpha,alpha-Trehalose + H2O <=> 2 D-Glucose (R00010, EC 3.2.1.28). Catalysed by alpha,alpha-trehalase: treA (NR302_08005), treF (NR302_15800).
* L-Homoserine <=> O-Succinyl-L-homoserine. Succinyl-CoA + L-Homoserine <=> CoA + O-Succinyl-L-homoserine (R01777, EC 2.3.1.46). Catalysed by homoserine O-succinyltransferase/O-acetyltransferase: metA (NR302_01235).
* O-Succinyl-L-homoserine <=> Succinate + L-Cystathionine. O-Succinyl-L-homoserine + L-Cysteine <=> L-Cystathionine + Succinate (R03260, EC 2.5.1.48). Catalysed by cystathionine gamma-synthase: metB (NR302_18830).
* Succinate <=> Succinyl-CoA. ATP + Succinate + CoA <=> ADP + Orthophosphate + Succinyl-CoA (R00405, EC 6.2.1.5). Catalysed by succinyl-CoA synthetase alpha subunit: sucD (NR302_05905); succinyl-CoA synthetase beta subunit: sucC (NR302_05900).
* Succinate <=> Fumarate. Quinone + Succinate <=> Hydroquinone + Fumarate (R02164, EC 1.3.5.1). Catalysed by succinate dehydrogenase flavoprotein subunit: sdhA (NR302_05880); succinate dehydrogenase iron-sulfur subunit: NR302_05885; succinate dehydrogenase cytochrome b subunit: sdhC (NR302_05870); succinate dehydrogenase membrane anchor subunit: sdhD (NR302_05875).
* L-Threonine <=> Glycine. L-Threonine <=> Glycine + Acetaldehyde (R00751, EC 4.1.2.48). Catalysed by threonine aldolase: ltaE (NR302_06775).
* L-Threonine <=> 2-Oxobutanoate. L-Threonine <=> 2-Oxobutanoate + Ammonia (R00996, EC 4.3.1.19). Catalysed by threonine dehydratase: ilvA.
* Fe-coproporphyrin III <=> Coproporphyrin III. Fe-coproporphyrin III + 2 H+ <=> Coproporphyrin III + Fe2+ (R11329, EC 4.99.1.9). Catalysed by protoporphyrin/coproporphyrin ferrochelatase: hemH.
* AMP <=> ADP. ATP + AMP <=> 2 ADP (R00127, EC 2.7.4.3). Catalysed by adenylate kinase: adk (NR302_05255).
* IMP <=> 1-(5'-Phosphoribosyl)-5-formamido-4-imidazolecarboxamide. IMP + H2O <=> 1-(5'-Phosphoribosyl)-5-formamido-4-imidazolecarboxamide (R01127, EC 3.5.4.10). Catalysed by phosphoribosylaminoimidazolecarboxamide formyltransferase / IMP cyclohydrolase: purH (NR302_01210).
* IMP <=> Xanthosine 5'-phosphate. IMP + NAD+ + H2O <=> Xanthosine 5'-phosphate + NADH + H+ (R01130, EC 1.1.1.205). Catalysed by IMP dehydrogenase: guaB (NR302_14030).
* Xanthosine 5'-phosphate <=> Xanthine. Xanthosine 5'-phosphate + Diphosphate <=> Xanthine + 5-Phospho-alpha-D-ribose 1-diphosphate (R02142, EC 2.4.2.22, 2.4.2.8). Catalysed by hypoxanthine phosphoribosyltransferase: hpt (NR302_03885); xanthine phosphoribosyltransferase: gpt (NR302_04465).
* Xanthosine 5'-phosphate <=> Xanthosine. Xanthosine 5'-phosphate + H2O <=> Xanthosine + Orthophosphate (R02719, EC 3.1.3.5). Catalysed by 5'/3'-nucleotidase: surE (NR302_14880); 5'-nucleotidase / UDP-sugar diphosphatase: ushA (NR302_05275).
* Xanthosine <=> Xanthine. Xanthosine + Orthophosphate <=> Xanthine + alpha-D-Ribose 1-phosphate (R02297, EC 2.4.2.1). Catalysed by purine-nucleoside phosphorylase: deoD (NR302_15990); purine/pyrimidine-nucleoside phosphorylase: ppnP (NR302_04770).
* L-Asparagine <=> L-Aspartate. L-Asparagine + H2O <=> L-Aspartate + Ammonia (R00485, EC 3.5.1.1). Catalysed by L-asparaginase: ansA (NR302_10525); L-asparaginase / beta-aspartyl-peptidase: NR302_06600.
* Sulfate <=> Adenylyl sulfate. ATP + Sulfate <=> Diphosphate + Adenylyl sulfate (R00529, EC 2.7.7.4). Catalysed by sulfate adenylyltransferase subunit 1: cysN (NR302_14915); sulfate adenylyltransferase subunit 2: cysD (NR302_14920).
* L-Asparagine <=> L-Aspartate. ATP + L-Aspartate + L-Glutamine + H2O <=> AMP + Diphosphate + L-Asparagine + L-Glutamate (R00578, EC 6.3.5.4). Catalysed by asparagine synthase (glutamine-hydrolysing): asnB (NR302_05735).
* N-Acetylornithine <=> L-Ornithine. N-Acetylornithine + H2O <=> Acetate + L-Ornithine (R00669, EC 3.5.1.16). Catalysed by acetylornithine deacetylase: NR302_20165.
* Ethanol <=> Acetaldehyde. Ethanol + NADP+ <=> Acetaldehyde + NADPH + H+ (R00746, EC 1.1.1.2). Catalysed by alcohol/geraniol dehydrogenase (NADP+): NR302_23490.
* Ethanol <=> Acetaldehyde. Ethanol + NAD+ <=> Acetaldehyde + NADH + H+ (R00754, EC 1.1.1.1). Catalysed by acetaldehyde dehydrogenase / alcohol dehydrogenase: adhE (NR302_10435); alcohol dehydrogenase, propanol-preferring: adhP (NR302_04990).
* 5-Phosphoribosylamine <=> 5-Phospho-alpha-D-ribose 1-diphosphate. 5-Phosphoribosylamine + Diphosphate + L-Glutamate <=> L-Glutamine + 5-Phospho-alpha-D-ribose 1-diphosphate + H2O (R01072, EC 2.4.2.14). Catalysed by amidophosphoribosyltransferase: purF (NR302_13130).
* alpha-D-Glucose <=> beta-D-Glucose (R01602, EC 5.1.3.3). Catalysed by aldose 1-epimerase: galM (NR302_06030).
* beta-D-Glucose <=> beta-D-Glucose 6-phosphate. ATP + beta-D-Glucose <=> ADP + beta-D-Glucose 6-phosphate (R01600, EC 2.7.1.2). Catalysed by glucokinase: glk.
* Apo-[acyl-carrier protein] <=> Acyl-carrier protein. CoA + Apo-[acyl-carrier protein] <=> Adenosine 3',5'-bisphosphate + Acyl-carrier protein (R01625, EC 2.7.8.7). Catalysed by holo-[acyl-carrier protein] synthase: acpS (NR302_14240).
* alpha-D-Glucose <=> alpha-D-Glucose 6-phosphate. ATP + alpha-D-Glucose <=> ADP + alpha-D-Glucose 6-phosphate (R01786, EC 2.7.1.2). Catalysed by glucokinase: glk.
* (S)-3-Hydroxybutanoyl-CoA <=> Acetoacetyl-CoA. (S)-3-Hydroxybutanoyl-CoA + NAD+ <=> Acetoacetyl-CoA + NADH + H+ (R01975, EC 1.1.1.35). Catalysed by 3-hydroxyacyl-CoA dehydrogenase / enoyl-CoA hydratase / 3-hydroxybutyryl-CoA epimerase: fadJ (NR302_13255); 3-hydroxyacyl-CoA dehydrogenase / enoyl-CoA hydratase / 3-hydroxybutyryl-CoA epimerase / enoyl-CoA isomerase: fadB (NR302_01020).
* Prunasin <=> Mandelonitrile. Prunasin + H2O <=> Mandelonitrile + D-Glucose (R02558, EC 3.2.1.21). Catalysed by beta-glucosidase: bglX.
* Prunasin <=> Amygdalin. Prunasin + D-Glucose <=> Amygdalin + H2O (R02985, EC 3.2.1.21). Catalysed by beta-glucosidase: bglX.
* (S)-3-Hydroxybutanoyl-CoA <=> Crotonoyl-CoA. (S)-3-Hydroxybutanoyl-CoA <=> Crotonoyl-CoA + H2O (R03026, EC 4.2.1.17). Catalysed by 3-hydroxyacyl-CoA dehydrogenase / enoyl-CoA hydratase / 3-hydroxybutyryl-CoA epimerase: fadJ; 3-hydroxyacyl-CoA dehydrogenase / enoyl-CoA hydratase / 3-hydroxybutyryl-CoA epimerase / enoyl-CoA isomerase: fadB.
* 5-Phosphoribosylamine <=> 5'-Phosphoribosylglycinamide. ATP + 5-Phosphoribosylamine + Glycine <=> ADP + Orthophosphate + 5'-Phosphoribosylglycinamide (R04144, EC 6.3.4.13). Catalysed by phosphoribosylamine---glycine ligase: purD (NR302_01205).
* 5'-Phosphoribosylglycinamide <=> 5'-Phosphoribosyl-N-formylglycinamide. 10-Formyltetrahydrofolate + 5'-Phosphoribosylglycinamide <=> Tetrahydrofolate + 5'-Phosphoribosyl-N-formylglycinamide (R04325, EC 2.1.2.2). Catalysed by phosphoribosylglycinamide formyltransferase 1: purN (NR302_13955).
* 5'-Phosphoribosyl-N-formylglycinamide <=> 2-(Formamido)-N1-(5'-phosphoribosyl)acetamidine. ATP + 5'-Phosphoribosyl-N-formylglycinamide + L-Glutamine + H2O <=> ADP + Orthophosphate + 2-(Formamido)-N1-(5'-phosphoribosyl)acetamidine + L-Glutamate (R04463, EC 6.3.5.3). Catalysed by phosphoribosylformylglycinamidine synthase: purL (NR302_14210).
* 2-(Formamido)-N1-(5'-phosphoribosyl)acetamidine <=> Aminoimidazole ribotide. ATP + 2-(Formamido)-N1-(5'-phosphoribosyl)acetamidine <=> ADP + Orthophosphate + Aminoimidazole ribotide (R04208, EC 6.3.3.1). Catalysed by phosphoribosylformylglycinamidine cyclo-ligase: purM (NR302_13950).
* Aminoimidazole ribotide <=> 5-Carboxyamino-1-(5-phospho-D-ribosyl)imidazole. ATP + Aminoimidazole ribotide + HCO3- <=> ADP + Orthophosphate + 5-Carboxyamino-1-(5-phospho-D-ribosyl)imidazole (R07404, EC 6.3.4.18). Catalysed by 5-(carboxyamino)imidazole ribonucleotide synthase: purK (NR302_05350).
* 5-Carboxyamino-1-(5-phospho-D-ribosyl)imidazole <=> 1-(5-Phospho-D-ribosyl)-5-amino-4-imidazolecarboxylate (R07405, EC 5.4.99.18). Catalysed by 5-(carboxyamino)imidazole ribonucleotide mutase: purE (NR302_05355).
* 1-(5'-Phosphoribosyl)-5-amino-4-(N-succinocarboxamide)-imidazole <=> 1-(5'-Phosphoribosyl)-5-amino-4-imidazolecarboxamide. 1-(5'-Phosphoribosyl)-5-amino-4-(N-succinocarboxamide)-imidazole <=> Fumarate + 1-(5'-Phosphoribosyl)-5-amino-4-imidazolecarboxamide (R04559, EC 4.3.2.2). Catalysed by adenylosuccinate lyase: purB (NR302_07840).
* 1-(5'-Phosphoribosyl)-5-amino-4-imidazolecarboxamide <=> 1-(5'-Phosphoribosyl)-5-formamido-4-imidazolecarboxamide. 10-Formyltetrahydrofolate + 1-(5'-Phosphoribosyl)-5-amino-4-imidazolecarboxamide <=> Tetrahydrofolate + 1-(5'-Phosphoribosyl)-5-formamido-4-imidazolecarboxamide (R04560, EC 2.1.2.3). Catalysed by phosphoribosylaminoimidazolecarboxamide formyltransferase / IMP cyclohydrolase: purH.
* (2S,3S)-3-Hydroxy-2-methylbutanoyl-CoA <=> 2-Methylacetoacetyl-CoA. (2S,3S)-3-Hydroxy-2-methylbutanoyl-CoA + NAD+ <=> 2-Methylacetoacetyl-CoA + NADH + H+ (R04203, EC 1.1.1.35). Catalysed by 3-hydroxyacyl-CoA dehydrogenase / enoyl-CoA hydratase / 3-hydroxybutyryl-CoA epimerase: fadJ; 3-hydroxyacyl-CoA dehydrogenase / enoyl-CoA hydratase / 3-hydroxybutyryl-CoA epimerase / enoyl-CoA isomerase: fadB.
* (2S,3S)-3-Hydroxy-2-methylbutanoyl-CoA <=> 2-Methylbut-2-enoyl-CoA. (2S,3S)-3-Hydroxy-2-methylbutanoyl-CoA <=> 2-Methylbut-2-enoyl-CoA + H2O (R04204, EC 4.2.1.17). Catalysed by 3-hydroxyacyl-CoA dehydrogenase / enoyl-CoA hydratase / 3-hydroxybutyryl-CoA epimerase: fadJ; 3-hydroxyacyl-CoA dehydrogenase / enoyl-CoA hydratase / 3-hydroxybutyryl-CoA epimerase / enoyl-CoA isomerase: fadB.
* 2-Octaprenyl-6-methoxy-1,4-benzoquinone <=> 2-Octaprenyl-3-methyl-6-methoxy-1,4-benzoquinone. 2-Octaprenyl-6-methoxy-1,4-benzoquinone + S-Adenosyl-L-methionine <=> 2-Octaprenyl-3-methyl-6-methoxy-1,4-benzoquinone + S-Adenosyl-L-homocysteine (R04990). Catalysed by demethylmenaquinone methyltransferase / 2-methoxy-6-polyprenyl-1,4-benzoquinol methylase: ubiE.
* 2-Octaprenyl-3-methyl-5-hydroxy-6-methoxy-1,4-benzoquinone <=> Ubiquinone-8. 2-Octaprenyl-3-methyl-5-hydroxy-6-methoxy-1,4-benzoquinone + S-Adenosyl-L-methionine <=> Ubiquinone-8 + S-Adenosyl-L-homocysteine (R05614, EC 2.1.1.64). Catalysed by 2-polyprenyl-6-hydroxyphenyl methylase / 3-demethylubiquinone-9 3-methyltransferase: ubiG.
* Links Sinigrin and Sinigrin-6-phosphate. Sinigrin + Protein N(pi)-phospho-L-histidine <=> Sinigrin-6-phosphate + Protein histidine (R13791, EC 2.7.1.-). Catalysed by beta-glucoside PTS system EIICBA component: bglF (NR302_20395), NR302_22450.
* UDP-glucose <=> D-Glucose 1-phosphate. UTP + D-Glucose 1-phosphate <=> Diphosphate + UDP-glucose (R00289, EC 2.7.7.9). Catalysed by UTP--glucose-1-phosphate uridylyltransferase: galU (NR302_10460), galF (NR302_12265).
* D-Fructose <=> D-Fructose 6-phosphate. ATP + D-Fructose <=> ADP + D-Fructose 6-phosphate (R00760, EC 2.7.1.4). Catalysed by fructokinase: mak (NR302_04780).
* alpha,alpha'-Trehalose 6-phosphate <=> alpha,alpha-Trehalose. alpha,alpha'-Trehalose 6-phosphate + H2O <=> alpha,alpha-Trehalose + Orthophosphate (R02778, EC 3.1.3.12). Catalysed by trehalose 6-phosphate phosphatase: otsB (NR302_08190).
* Enzyme N6-(dihydrolipoyl)lysine + NAD+ <=> Enzyme N6-(lipoyl)lysine + NADH + H+ (R07618, EC 1.8.1.4). Catalysed by dihydrolipoyl dehydrogenase: lpdA.
* Sinigrin-6-phosphate + H2O <=> Allyl isothiocyanate + Sulfate + D-Glucose 6-phosphate (R13792, EC 3.2.1.86). Catalysed by 6-phospho-beta-glucosidase: NR302_22445, NR302_23005.

[Other genes on the map]
* glpE (NR302_18110): thiosulfate sulfurtransferase [K02439; EC 2.8.1.1]
* plsX (NR302_07660): phosphate acyltransferase [K03621; EC 2.3.1.274]

[Modules complete in this genome]
* Valine/isoleucine biosynthesis, pyruvate => valine / 2-oxobutanoate => isoleucine (M00019)
* Cysteine biosynthesis, serine => cysteine (M00021)
* Shikimate pathway, phosphoenolpyruvate + erythrose-4P => chorismate (M00022)
* Phenylalanine biosynthesis, chorismate => phenylpyruvate => phenylalanine (M00024)
* Riboflavin biosynthesis, plants and bacteria, GTP => riboflavin/FMN/FAD (M00125)
* C10-C20 isoprenoid biosynthesis, bacteria (M00364)
* Histidine biosynthesis, PRPP => histidine (M00026)
* Glyoxylate cycle (M00012)
* Ubiquinone biosynthesis, prokaryotes, chorismate (+ polyprenyl-PP) => ubiquinol (M00117)
* Pantothenate biosynthesis, valine/L-aspartate => pantothenate (M00119)
* Threonine biosynthesis, aspartate => homoserine => threonine (M00018)
* Heme biosynthesis, plants and bacteria, glutamate => heme (M00121)
* C5 isoprenoid biosynthesis, non-mevalonate pathway (M00096)
* Trehalose biosynthesis, D-glucose-1P => trehalose (M00565)
* Leucine biosynthesis, 2-oxoisovalerate => 2-oxoisocaproate (M00432)
* Siroheme biosynthesis, glutamyl-tRNA => siroheme (M00846)
* dTDP-L-Rha biosynthesis, Glc-1P => dTDP-L-Rha (M00793)
* Zeaxanthin biosynthesis, lycopene => beta-carotene => zeaxanthin (M01045)
